TCA cycle in an organism that the file does not name
Subsystem of Published model iVM679, a genome-scale metabolic model of an organism that the file does not name. It holds 2 reactions.
The model file names no subsystems; reactions are grouped by the subsystem or pathway that their identifiers have in BiGG, VMH, KEGG or MetaCyc, so a group may be only a fragment of its pathway.

1. a-ketoglutarate oxidase (AKO)
   akg + fad + h2o => co2 + fadh2 + succ  (cytoplasm)

2. fumarate reductase (FRD5), EC 1.3.99.1
   fum + mql6 <=> mqn6 + succ  (cytoplasm)